One subsystem of 89153.9 (emmamglass/ProbioticsAndWomensHealth), a genome-scale metabolic model of [Clostridium] hylemonae: 18 reactions and 64 genes.
The model file names no subsystems; reactions are grouped by the subsystem or pathway that their identifiers have in BiGG, VMH, KEGG or MetaCyc, so a group may be only a fragment of its pathway.
Gene identifiers with a prefix, such as ful:C4N20_04100, appear to be sequence matches in KEGG and can belong to other species.

- D-Mannose1-phosphate + GTP -> GDP-mannose + PPi in the cytosol. Mannose-1-Phosphate Guanylyltransferase (EC 2.7.7.13), encoded by ful:C4N20_04100.
- NAD + Sorbitol <-> NADH + H+ + D-Fructose in the cytosol. D-Glucitol:NAD+ 2-oxidoreductase (EC 1.1.1.124, 1.1.1.138, 1.1.1.14), encoded by bpw:WESB_1793 or msa:Mycsm_03834 or csci:HDCHBGLK_00672 or amic:Ami3637_11730 or cth:Cthe_2445 or ssm:Spirs_2686 or ecas:ECBG_01751 or cap:CLDAP_32440 or pir:VN12_17255 or cbol:CGC65_06880 or csci:HDCHBGLK_00695 or pow:IJ21_48310 or puf:UFO1_1233 or ypa:YPA_1997 or cmiu:B1H56_07575 or hals:D7D81_07000.
- D-Fructose + Protein N-pros-phosphohistidine <-> D-fructose-1-phosphate + Protein histidine in the cytosol. Protein-N(pai)-phosphohistidine:sugar N(pai)-phosphotransferase (EC 2.7.1.69), encoded by csci:HDCHBGLK_02453 or bpb:bpr_I2104.
- D-fructose-1-phosphate <-> D-Glyceraldehyde + Glycerone-phosphate in the cytosol. D-Fructose 1-phosphate D-glyceraldehyde-3-phosphate-lyase (EC 4.1.2.13), encoded by tto:Thethe_00906 or dov:DSCO28_33870 or crs:FQB35_04055 or erb:A4V01_00610 or str:Sterm_0657 or csci:HDCHBGLK_00647 or agv:OJF2_19420 or bprl:CL2_01640.
- L-Rhamnulose 1-phosphate <-> L-Lactaldehyde + Glycerone-phosphate in the cytosol. L-Rhamnulose-1-phosphate lactaldehyde-lyase (EC 4.1.2.19), encoded by bag:Bcoa_0132.
- L-Fuculose1-phosphate <-> Glycerone-phosphate + L-Lactaldehyde in the cytosol. L-Fuculose-1-Phosphate Lactaldehyde-Lyase (EC 4.1.2.17), encoded by cth:Cthe_0319 or csci:HDCHBGLK_00751 or csci:HDCHBGLK_00676 or cthd:CDO33_08170 or rpne:NCTC8284_00979 or ton:TON_1527 or cmiu:B1H56_03110.
- ATP + D-Glyceraldehyde <-> ADP + H+ + Glyceraldehyde3-phosphate in the cytosol. ATP:D-glyceraldehyde 3-phosphotransferase (EC 2.7.1.28), encoded by bce:BC0981.
- ATP + D-fructose-1-phosphate <-> ADP + H+ + D-fructose-1,6-bisphosphate in the cytosol. Fructose-1-Phosphate Kinase (EC 2.7.1.56), encoded by cmiu:B1H56_03105 or csci:HDCHBGLK_02452.
- beta-D-Mannose + Protein N-pros-phosphohistidine <-> D-mannose-6-phosphate + Protein histidine in the cytosol. Protein-N(pai)-phosphohistidine:sugar N(pai)-phosphotransferase (EC 2.7.1.69), encoded by lzh:D1B17_12095.
- D-mannose-6-phosphate <-> 6-O-phosphonato-beta-D-fructofuranose in the cytosol. D-mannose-6-phosphate aldose-ketose-isomerase (EC 5.3.1.8), encoded by chh:A0O34_11415 or tco:Theco_1002 or byl:A4V09_07530 or nob:CW736_02750.
- ATP + D-Fructose <-> ADP + H+ + 6-O-phosphonato-beta-D-fructofuranose in the cytosol. ATP:D-fructose 6-phosphotransferase (EC 2.7.1.1, 2.7.1.4), encoded by mas:Mahau_1880 or csci:HDCHBGLK_02336 or rum:CK1_23460 or cthm:CFE_0367.
- PPi + 6-O-phosphonato-beta-D-fructofuranose <-> Phosphate + H+ + 1,6-di-O-phosphonato-beta-D-fructofuranose in the cytosol. Diphosphate:Beta-D-Fructose-6-Phosphate 1-Phosphotransferase (EC 2.7.1.90), encoded by csci:HDCHBGLK_00359 or csci:HDCHBGLK_01308 or csci:HDCHBGLK_00366.
- D-Mannose1-phosphate <-> D-mannose-6-phosphate in the cytosol. D-Mannose 6-phosphate 1,6-phosphomutase (EC 5.4.2.8), encoded by bbag:E1O_12680.
- D-Mannitol + Protein N-pros-phosphohistidine <-> 1-O-phosphonato-D-mannitol + Protein histidine in the cytosol. Protein-N(pai)-phosphohistidine:sugar N(pai)-phosphotransferase (EC 2.7.1.69), encoded by dat:HRM2_08670.
- Levan + H2O <-> D-Fructose in the cytosol. beta-D-Fructan fructohydrolase (EC 3.2.1.80), encoded by cbei:LF65_04359 or lpap:LBPC_0342 or cpat:CLPA_c07400.
- L-Rhamnulose + ATP <-> ADP + H+ + L-Rhamnulose 1-phosphate in the cytosol. ATP:L-rhamnulose 1-phosphotransferase (EC 2.7.1.5), encoded by cmiu:B1H56_07200 or psub:Pelsub_P0970 or psub:Pelsub_P0444 or csci:HDCHBGLK_00679.
- L-Fucose <-> L-Fuculose in the cytosol. L-Fucose Aldose-Ketose-Isomerase (EC 5.3.1.25, 5.3.1.3), encoded by abao:BEQ56_03095 or mfun:GXM21_06440.
- D-Allose 6-phosphate <-> Allulose 6-phosphate in the cytosol. D-Allose-6-Phosphate Aldose-Ketose-Isomerase (EC 5.3.1.-), encoded by csci:HDCHBGLK_00708 or pcay:FRD00_24375 or csci:HDCHBGLK_01732.

Subsystem: Fructose and mannose metabolism